thiazole component of thiamine diphosphate biosynthesis II in an organism or community that the file does not name
Subsystem of filtered-Reactions.tbl (DriesClose/Validation-PaRMMoSaHN), a genome-scale metabolic model of an organism or community that the file does not name. It holds 5 reactions and 5 genes.

- Pyruvate + H+ + Glyceraldehyde3-phosphate => CO2 + 1-deoxy-D-xylulose5-phosphate in the cytosol. 1-Deoxy-D-xylulose-5-phosphate pyruvate-lyase (carboxylating) (EC 2.2.1.7, 4.1.3.37), encoded by KMAKEL_15595.
- 1-deoxy-D-xylulose5-phosphate + C-terminal Gly-NH-CH(2)-C(O)SH residue + Iminoglycine => 2 H2O + C-terminal Gly-Gly residue + (2R,5Z)-4-methyl-5-[2-(phosphonatooxy)ethylidene]-2,5-dihydro-1,3-thiazole-2-carboxylate in the cytosol. thiazole synthase (EC 2.8.1.10), encoded by KMAKEL_06880.
- ATP + C-terminal Gly-Gly residue => PPi + Adenylated-ThiS-Proteins in the cytosol. ATP:[ThiS] adenylyltransferase (EC 2.7.7.73), encoded by KMAKEL_10535.
- 2 Reducedferredoxin + a ThiI persulfide + Adenylated-ThiS-Proteins => AMP + 2 Oxidizedferredoxin + a [ThiI sulfur-carrier protein]-L-cysteine + C-terminal Gly-NH-CH(2)-C(O)SH residue in the cytosol. RXN-9788 (EC 2.8.1.7), encoded by KMAKEL_15060 or KMAKEL_15680.
- L-Cysteine + a [ThiI sulfur-carrier protein]-L-cysteine => L-Alanine + a ThiI persulfide in the cytosol. RXN-9787 (EC 2.8.1.7), encoded by KMAKEL_15060 or KMAKEL_15680.

Genes: KMAKEL_15595, KMAKEL_15060, KMAKEL_15680, KMAKEL_10535, KMAKEL_06880